Nucleotide metabolism - Nitratifractor salsuginis
KEGG pathway nsa01232
Organism: Nitratifractor salsuginis (Prokaryotes > Bacteria > Campylobacterota > Nitratifractor)
Derived from the reference map by orthology, which does not show that the pathway is active here.
Class: Pathway map

Deoxyribonucleotide biosynthesis, ADP/GDP/CDP/UDP => dATP/dGTP/dCTP/dUTP (module M00053, complete in this genome)
1) ADP => dADP. dADP + Thioredoxin disulfide + H2O <=> Thioredoxin + ADP (R02017, EC 1.17.4.1). Catalysed by ribonucleoside-diphosphate reductase alpha chain: Nitsa_0068; ribonucleoside-diphosphate reductase beta chain: Nitsa_1364.
2) dADP <=> dATP. ATP + dADP <=> ADP + dATP (R01137, EC 2.7.4.6). Catalysed by nucleoside-diphosphate kinase: Nitsa_0300.
3) New starting compound: GDP => dGDP. dGDP + Thioredoxin disulfide + H2O <=> GDP + Thioredoxin (R02019, EC 1.17.4.1). Catalysed by ribonucleoside-diphosphate reductase alpha chain: Nitsa_0068; ribonucleoside-diphosphate reductase beta chain: Nitsa_1364.
4) dGDP <=> dGTP. ATP + dGDP <=> ADP + dGTP (R01857, EC 2.7.4.6). Catalysed by nucleoside-diphosphate kinase: Nitsa_0300.
5) New starting compound: CDP => dCDP. dCDP + Thioredoxin disulfide + H2O <=> Thioredoxin + CDP (R02024, EC 1.17.4.1). Catalysed by ribonucleoside-diphosphate reductase alpha chain: Nitsa_0068; ribonucleoside-diphosphate reductase beta chain: Nitsa_1364.
6) dCDP <=> dCTP. ATP + dCDP <=> ADP + dCTP (R02326, EC 2.7.4.6). Catalysed by nucleoside-diphosphate kinase: Nitsa_0300.
7) New starting compound: UDP <=> dUDP. dUDP + Thioredoxin disulfide + H2O <=> Thioredoxin + UDP (R02018, EC 1.17.4.1). Catalysed by ribonucleoside-diphosphate reductase alpha chain: Nitsa_0068; ribonucleoside-diphosphate reductase beta chain: Nitsa_1364.
8) dUDP <=> dUTP. ATP + dUDP <=> ADP + dUTP (R02331, EC 2.7.4.6). Catalysed by nucleoside-diphosphate kinase: Nitsa_0300.

Guanine ribonucleotide biosynthesis, IMP => GDP,GTP (module M00050, complete in this genome)
1) IMP => Xanthosine 5'-phosphate. IMP + NAD+ + H2O <=> Xanthosine 5'-phosphate + NADH + H+ (R01130, EC 1.1.1.205). Catalysed by IMP dehydrogenase: Nitsa_1549.
2) Xanthosine 5'-phosphate => GMP. ATP + Xanthosine 5'-phosphate + Ammonia <=> AMP + Diphosphate + GMP (R01230, EC 6.3.5.2). Catalysed by GMP synthase (glutamine-hydrolysing): Nitsa_0425. Alternatively: ATP + Xanthosine 5'-phosphate + L-Glutamine + H2O <=> AMP + Diphosphate + GMP + L-Glutamate (R01231, EC 6.3.5.2). Catalysed by GMP synthase (glutamine-hydrolysing): Nitsa_0425.
3) GMP <=> GDP. ATP + GMP <=> ADP + GDP (R00332, EC 2.7.4.8). Catalysed by guanylate kinase: Nitsa_0177.
4) GDP <=> GTP. ATP + GDP <=> ADP + GTP (R00330, EC 2.7.4.6). Catalysed by nucleoside-diphosphate kinase: Nitsa_0300.

Pyrimidine ribonucleotide biosynthesis, UMP => UDP/UTP,CDP/CTP (module M00052, complete in this genome)
1) UMP <=> UDP. ATP + UMP <=> ADP + UDP (R00158, EC 2.7.4.22). Catalysed by uridylate kinase: Nitsa_0860.
2) UDP <=> UTP. ATP + UDP <=> ADP + UTP (R00156, EC 2.7.4.6). Catalysed by nucleoside-diphosphate kinase: Nitsa_0300.
3) UTP => CTP. ATP + UTP + Ammonia <=> ADP + Orthophosphate + CTP (R00571, EC 6.3.4.2). Catalysed by CTP synthase: Nitsa_0003. Alternatively: ATP + UTP + L-Glutamine + H2O <=> ADP + Orthophosphate + CTP + L-Glutamate (R00573, EC 6.3.4.2). Catalysed by CTP synthase: Nitsa_0003.
4) CTP <=> CDP. ATP + CDP <=> ADP + CTP (R00570, EC 2.7.4.6). Catalysed by nucleoside-diphosphate kinase: Nitsa_0300.

Adenine ribonucleotide biosynthesis, IMP => ADP,ATP (module M00049, complete in this genome)
1) IMP => N6-(1,2-Dicarboxyethyl)-AMP. GTP + IMP + L-Aspartate <=> GDP + Orthophosphate + N6-(1,2-Dicarboxyethyl)-AMP (R01135, EC 6.3.4.4). Catalysed by adenylosuccinate synthase: Nitsa_1945.
2) N6-(1,2-Dicarboxyethyl)-AMP => AMP. N6-(1,2-Dicarboxyethyl)-AMP <=> Fumarate + AMP (R01083, EC 4.3.2.2). Catalysed by adenylosuccinate lyase: Nitsa_0067.
3) AMP <=> ADP. ATP + AMP <=> 2 ADP (R00127, EC 2.7.4.3). Catalysed by adenylate kinase: Nitsa_0905.
4) ADP <=> ATP. ATP + NDP <=> ADP + Nucleoside triphosphate (R00331, EC 2.7.4.6). Catalysed by nucleoside-diphosphate kinase: Nitsa_0300.

Pyrimidine deoxyribonucleotide biosynthesis, UDP => dTTP (module M00938, partly present)
1) UDP <=> dUDP. Reaction R02018 (Nitsa_0068, Nitsa_1364), as in step 7 of module M00053.
2) dUDP <=> dUTP. Reaction R02331 (Nitsa_0300), as in step 8 of module M00053.
3) dUTP => dUMP. Reaction R02100. No gene is listed for this step.
4) dUMP => dTMP. 5,10-Methylenetetrahydrofolate + dUMP + NADPH + H+ <=> Tetrahydrofolate + dTMP + NADP+ (R06613, EC 2.1.1.148). Catalysed by thymidylate synthase (FAD): Nitsa_2118.
5) dTMP => dTDP. ATP + dTMP <=> ADP + dTDP (R02094, EC 2.7.4.9). Catalysed by dTMP kinase: Nitsa_0949.
6) dTDP <=> dTTP. ATP + dTDP <=> ADP + dTTP (R02093, EC 2.7.4.6). Catalysed by nucleoside-diphosphate kinase: Nitsa_0300.

Adenine ribonucleotide degradation, AMP => Urate (module M00958, partly present)
1) AMP => IMP. Reaction R00181. No gene is listed for this step.
2) IMP => Inosine. IMP + H2O <=> Inosine + Orthophosphate (R01126, EC 3.1.3.5). Catalysed by 5'-nucleotidase: Nitsa_0530; 5'/3'-nucleotidase: 5'-nucleotidase (Nitsa_1015).
3) From the substrate of step 1: AMP => Adenosine. AMP + H2O <=> Adenosine + Orthophosphate (R00183, EC 3.1.3.5). Catalysed by 5'-nucleotidase: Nitsa_0530; 5'/3'-nucleotidase: 5'-nucleotidase.
4) Adenosine => Inosine. Adenosine + H2O <=> Inosine + Ammonia (R01560, EC 3.5.4.4). Catalysed by purine-nucleoside/S-methyl-5'-thioadenosine phosphorylase / adenosine deaminase: Nitsa_0926.
5) Inosine <=> Hypoxanthine. Inosine + Orthophosphate <=> Hypoxanthine + alpha-D-Ribose 1-phosphate (R01863, EC 2.4.2.1). Catalysed by purine-nucleoside/S-methyl-5'-thioadenosine phosphorylase / adenosine deaminase: Nitsa_0926.
6) Hypoxanthine => Xanthine. Reaction R01768 or R01769. No gene is listed for this step.
7) Xanthine => Urate. Reaction R02103 or R02107. No gene is listed for this step.

Guanine ribonucleotide degradation, GMP => Urate (module M00959, partly present)
1) GMP => Guanosine. GMP + H2O <=> Guanosine + Orthophosphate (R01227, EC 3.1.3.5). Catalysed by 5'-nucleotidase: Nitsa_0530; 5'/3'-nucleotidase: 5'-nucleotidase.
2) Guanosine <=> Guanine. Guanosine + Orthophosphate <=> Guanine + alpha-D-Ribose 1-phosphate (R02147, EC 2.4.2.1). Catalysed by purine-nucleoside/S-methyl-5'-thioadenosine phosphorylase / adenosine deaminase: Nitsa_0926.
3) Guanine => Xanthine. Guanine + H2O <=> Xanthine + Ammonia (R01676, EC 3.5.4.3). Catalysed by guanine deaminase: Nitsa_0891.
4) Xanthine => Urate. Reaction R02103 or R02107. No gene is listed for this step.

Further reactions
- Adenine <=> AMP. AMP + Diphosphate <=> Adenine + 5-Phospho-alpha-D-ribose 1-diphosphate (R00190, EC 2.4.2.7). Catalysed by adenine phosphoribosyltransferase: Nitsa_1095.
- dGTP => Deoxyguanosine. dGTP + H2O <=> Deoxyguanosine + Triphosphate (R01856, EC 3.1.5.1). Catalysed by dGTPase: Nitsa_2117.
- dGMP => Deoxyguanosine. dGMP + H2O <=> Deoxyguanosine + Orthophosphate (R01968, EC 3.1.3.5). Catalysed by 5'-nucleotidase: Nitsa_0530; 5'/3'-nucleotidase: 5'-nucleotidase.
- Guanine => GMP. GMP + Diphosphate <=> Guanine + 5-Phospho-alpha-D-ribose 1-diphosphate (R01229, EC 2.4.2.22). Catalysed by xanthine phosphoribosyltransferase: Nitsa_1701.
- dGMP <=> dGDP. ATP + dGMP <=> ADP + dGDP (R02090, EC 2.7.4.8). Catalysed by guanylate kinase: Nitsa_0177.
- Uracil => UMP. UMP + Diphosphate <=> Uracil + 5-Phospho-alpha-D-ribose 1-diphosphate (R00966, EC 2.4.2.9). Catalysed by uracil phosphoribosyltransferase: Nitsa_0907.
- UMP => Uridine. UMP + H2O <=> Uridine + Orthophosphate (R00963, EC 3.1.3.5). Catalysed by 5'-nucleotidase: Nitsa_0530; 5'/3'-nucleotidase: 5'-nucleotidase.
- CMP => Cytidine. CMP + H2O <=> Cytidine + Orthophosphate (R00511, EC 3.1.3.5). Catalysed by 5'-nucleotidase: Nitsa_0530; 5'/3'-nucleotidase: 5'-nucleotidase.
- dUMP => dUDP. ATP + dUMP <=> ADP + dUDP (R02098, EC 2.7.4.9). Catalysed by dTMP kinase: Nitsa_0949.
- dUMP => Deoxyuridine. dUMP + H2O <=> Deoxyuridine + Orthophosphate (R02102, EC 3.1.3.5). Catalysed by 5'-nucleotidase: Nitsa_0530; 5'/3'-nucleotidase: 5'-nucleotidase.
- dCMP => Deoxycytidine. dCMP + H2O <=> Deoxycytidine + Orthophosphate (R01664, EC 3.1.3.5). Catalysed by 5'-nucleotidase: Nitsa_0530; 5'/3'-nucleotidase: 5'-nucleotidase.
- dCTP => dUTP. dCTP + H2O <=> dUTP + Ammonia (R02325, EC 3.5.4.13). Catalysed by dCTP deaminase: Nitsa_2002.
- dTMP => Thymidine. dTMP + H2O <=> Thymidine + Orthophosphate (R01569, EC 3.1.3.5). Catalysed by 5'-nucleotidase: Nitsa_0530; 5'/3'-nucleotidase: 5'-nucleotidase.
- dTTP => dTMP. dTTP + H2O <=> dTMP + Diphosphate (R11323, EC 3.6.1.-). Catalysed by nucleoside triphosphate pyrophosphatase: Nitsa_1573.
- Adenosine <=> Adenine. Adenosine + Orthophosphate <=> Adenine + alpha-D-Ribose 1-phosphate (R01561, EC 2.4.2.1). Catalysed by purine-nucleoside/S-methyl-5'-thioadenosine phosphorylase / adenosine deaminase: Nitsa_0926.
- Xanthine => Xanthosine 5'-phosphate. Xanthosine 5'-phosphate + Diphosphate <=> Xanthine + 5-Phospho-alpha-D-ribose 1-diphosphate (R02142, EC 2.4.2.22). Catalysed by xanthine phosphoribosyltransferase: Nitsa_1701.
- Xanthosine 5'-phosphate => Xanthosine. Xanthosine 5'-phosphate + H2O <=> Xanthosine + Orthophosphate (R02719, EC 3.1.3.5). Catalysed by 5'-nucleotidase: Nitsa_0530; 5'/3'-nucleotidase: 5'-nucleotidase.
- ATP => dATP. dATP + Thioredoxin disulfide + H2O <=> ATP + Thioredoxin (R02014, EC 1.17.4.2). Catalysed by ribonucleoside-triphosphate reductase (thioredoxin): Nitsa_1370.
- GTP => dGTP. dGTP + Thioredoxin disulfide + H2O <=> GTP + Thioredoxin (R02020, EC 1.17.4.2). Catalysed by ribonucleoside-triphosphate reductase (thioredoxin): Nitsa_1370.
- UTP => UMP. UTP + H2O <=> UMP + Diphosphate (R00662, EC 3.6.1.-). Catalysed by nucleoside triphosphate pyrophosphatase: Nitsa_1573.
- UTP => dUTP. dUTP + Thioredoxin disulfide + H2O <=> UTP + Thioredoxin (R02023, EC 1.17.4.2). Catalysed by ribonucleoside-triphosphate reductase (thioredoxin): Nitsa_1370.
- CTP => CMP. CTP + H2O <=> CMP + Diphosphate (R00515, EC 3.6.1.-). Catalysed by nucleoside triphosphate pyrophosphatase: Nitsa_1573.
- CTP => dCTP. dCTP + Thioredoxin disulfide + H2O <=> CTP + Thioredoxin (R02022, EC 1.17.4.2). Catalysed by ribonucleoside-triphosphate reductase (thioredoxin): Nitsa_1370.
- XTP => Xanthosine 5'-phosphate. XTP + H2O <=> Xanthosine 5'-phosphate + Diphosphate (R02720, EC 3.6.1.66). Catalysed by XTP/dITP diphosphohydrolase: Nitsa_1950.
- dIDP <=> dITP. ATP + dIDP <=> ADP + dITP (R03530, EC 2.7.4.6). Catalysed by nucleoside-diphosphate kinase: Nitsa_0300.
- dITP => 2'-Deoxyinosine 5'-phosphate. dITP + H2O <=> 2'-Deoxyinosine 5'-phosphate + Diphosphate (R03531, EC 3.6.1.66). Catalysed by XTP/dITP diphosphohydrolase: Nitsa_1950.
- 2'-Deoxyinosine 5'-phosphate => Deoxyinosine. 2'-Deoxyinosine 5'-phosphate + H2O <=> Deoxyinosine + Orthophosphate (R12958, EC 3.1.3.5). Catalysed by 5'-nucleotidase: Nitsa_0530; 5'/3'-nucleotidase: 5'-nucleotidase.
- IDP <=> ITP. ATP + IDP <=> ADP + ITP (R00722, EC 2.7.4.6). Catalysed by nucleoside-diphosphate kinase: Nitsa_0300.
- dAMP <=> dADP. ATP + dAMP <=> ADP + dADP (R01547, EC 2.7.4.3). Catalysed by adenylate kinase: Nitsa_0905.
- dAMP => Deoxyadenosine. dAMP + H2O <=> Deoxyadenosine + Orthophosphate (R02088, EC 3.1.3.5). Catalysed by 5'-nucleotidase: Nitsa_0530; 5'/3'-nucleotidase: 5'-nucleotidase.

Modules complete in this genome
- Adenine ribonucleotide biosynthesis, IMP => ADP,ATP (M00049)
- Guanine ribonucleotide biosynthesis, IMP => GDP,GTP (M00050)
- Pyrimidine ribonucleotide biosynthesis, UMP => UDP/UTP,CDP/CTP (M00052)
- Deoxyribonucleotide biosynthesis, ADP/GDP/CDP/UDP => dATP/dGTP/dCTP/dUTP (M00053)
